Caprolactam degradation - Asticcacaulis sp. MM231
KEGG pathway astm00930
Organism: Asticcacaulis sp. MM231 (Prokaryotes > Bacteria > Alphaproteobacteria > Asticcacaulis)
Derived from the reference map by orthology, which does not show that the pathway is active here.
Only part of this genome's gene assignments is listed here.
Class: Metabolism > Xenobiotics biodegradation and metabolism

Reactions
  5-Carboxy-2-pentenoyl-CoA => (3S)-3-Hydroxyadipyl-CoA. 5-Carboxy-2-pentenoyl-CoA + H2O <=> (3S)-3-Hydroxyadipyl-CoA (R06942, EC 4.2.1.17). Catalysed by 3-hydroxyacyl-CoA dehydrogenase / enoyl-CoA hydratase / 3-hydroxybutyryl-CoA epimerase: fadJ (MMA231_02430).
  (3S)-3-Hydroxyadipyl-CoA => 3-Oxoadipyl-CoA. (3S)-3-Hydroxyadipyl-CoA + NAD+ <=> 3-Oxoadipyl-CoA + NADH + H+ (R06941, EC 1.1.1.35). Catalysed by 3-hydroxyacyl-CoA dehydrogenase / enoyl-CoA hydratase / 3-hydroxybutyryl-CoA epimerase: fadJ.
  6-Aminohexanoate cyclic oligomer => [N-(6-Aminohexanoyl)]n. 6-Aminohexanoate cyclic oligomer + H2O <=> [N-(6-Aminohexanoyl)]n (R10978, EC 3.5.1.117). Catalysed by 6-aminohexanoate-oligomer endohydrolase: MMA231_03626.
  [N-(6-Aminohexanoyl)]n <=> N-(6-Aminohexanoyl)-6-aminohexanoate (R10979, EC 3.5.1.117). Catalysed by 6-aminohexanoate-oligomer endohydrolase: MMA231_03626.
